Cardiolipin Biosynthesis CL(i-12:0/a-15:0/a-13:0/i-18:0) (SMP0049797, PW050705)

Organism: Homo sapiens
Category: Disease

Description
Cardiolipin (CL) is an important component of the inner mitochondrial membrane where it constitutes about 20% of the total lipid composition. It is essential for the optimal function of numerous enzymes that are involved in mitochondrial energy metabolism. (Wikipedia) Cardiolipin biosynthesis occurs mainly in the mitochondria, but there also exists an alternative synthesis route for CDP-diacylglycerol that takes place in the endoplasmic reticulum. This second route may supplement this pathway. All membrane-localized enzymes are coloured dark green in the image. First, dihydroxyacetone phosphate (or glycerone phosphate) from glycolysis is used by the cytosolic enzyme glycerol-3-phosphate dehydrogenase [NAD(+)] to synthesize sn-glycerol 3-phosphate. Second, the mitochondrial outer membrane enzyme glycerol-3-phosphate acyltransferase esterifies an acyl-group to the sn-1 position of sn-glycerol 3-phosphate to form 1-acyl-sn-glycerol 3-phosphate (lysophosphatidic acid or LPA). Third, the enzyme 1-acyl-sn-glycerol-3-phosphate acyltransferase converts LPA into phosphatidic acid (PA or 1,2-diacyl-sn-glycerol 3-phosphate) by esterifying an acyl-group to the sn-2 position of the glycerol backbone. PA is then transferred to the inner mitochondrial membrane to continue cardiolipin synthesis. Fourth, magnesium-dependent phosphatidate cytidylyltransferase catalyzes the conversion of PA into CDP-diacylglycerol. Fifth, CDP-diacylglycerol--glycerol-3-phosphate 3-phosphatidyltransferase synthesizes phosphatidylglycerophosphate (PGP). Sixth, phosphatidylglycerophosphatase and protein-tyrosine phosphatase dephosphorylates PGP to form phosphatidylglycerol (PG). Last, cardiolipin synthase catalyzes the synthesis of cardiolipin by transferring a phosphatidyl group from a second CDP-diacylglycerol to PG. It requires a divalent metal cation cofactor. Newly synthesized cardiolipins undergo remodeling, a process carried out by the enzyme tafazzin. A mutated tafazzin gene disrupts this post-synthetic remodeling and causes Barth syndrome (BTHS), an X-linked human disease (PMID: 16973164). BTHS patients seem to lack acyl specificity and consequently, many potential cardiolipin species can exist (PMID: 16226238).

Proteins
Phosphatidate cytidylyltransferase 2 (CDS2, O95674); Cardiolipin synthase (CRLS1, Q9UJA2); CDP-diacylglycerol--glycerol-3-phosphate 3-phosphatidyltransferase, mitochondrial (PGS1, Q32NB8); Glycerol-3-phosphate acyltransferase 1, mitochondrial (GPAM, Q9HCL2); Glycerol-3-phosphate dehydrogenase [NAD(+)], cytoplasmic (GPD1, P21695); Phosphatidylglycerophosphatase and protein-tyrosine phosphatase 1 (PTPMT1, Q8WUK0); 1-acyl-sn-glycerol-3-phosphate acyltransferase epsilon (AGPAT5, Q9NUQ2)

Metabolites
Anteisopentadecanoyl-CoA; CDP-DG(a-13:0/i-18:0); CDP-DG(i-12:0/a-15:0); CL(i-12:0/a-15:0/a-13:0/i-18:0); Coenzyme A; Cytidine monophosphate; Cytidine triphosphate; Dihydroxyacetone phosphate; Glycerol 3-phosphate; Hydrogen Ion; Isododecanoyl-CoA; LPA(i-12:0/0:0); NAD; NADH; PA(i-12:0/a-15:0); PG(i-12:0/a-15:0); PGP(i-12:0/a-15:0); Phosphate; Pyrophosphate; Water

Steps
1. NADH + Dihydroxyacetone phosphate + Hydrogen Ion => NAD + Glycerol 3-phosphate; enzyme: Glycerol-3-phosphate dehydrogenase [NAD(+)], cytoplasmic (GPD1)
2. Isododecanoyl-CoA + Glycerol 3-phosphate => Coenzyme A + LPA(i-12:0/0:0); enzyme: Glycerol-3-phosphate acyltransferase 1, mitochondrial (GPAM)
3. LPA(i-12:0/0:0) + Anteisopentadecanoyl-CoA => Coenzyme A + PA(i-12:0/a-15:0); enzyme: 1-acyl-sn-glycerol-3-phosphate acyltransferase epsilon (AGPAT5)
4. Cytidine triphosphate + PA(i-12:0/a-15:0) => CDP-DG(i-12:0/a-15:0) + Pyrophosphate; enzyme: Phosphatidate cytidylyltransferase 2 (CDS2); EC 2.7.7.41
5. CDP-DG(i-12:0/a-15:0) + Glycerol 3-phosphate => Cytidine monophosphate + PGP(i-12:0/a-15:0); enzyme: CDP-diacylglycerol--glycerol-3-phosphate 3-phosphatidyltransferase, mitochondrial (PGS1); EC 2.7.8.5
6. Water + PGP(i-12:0/a-15:0) => PG(i-12:0/a-15:0) + Phosphate; enzyme: Phosphatidylglycerophosphatase and protein-tyrosine phosphatase 1 (PTPMT1)
7. CDP-DG(a-13:0/i-18:0) + PG(i-12:0/a-15:0) => Cytidine monophosphate + CL(i-12:0/a-15:0/a-13:0/i-18:0); enzyme: Cardiolipin synthase (CRLS1)

Linked pathways
Glycolysis via Dihydroxyacetone phosphate

References
PMID 16678169, PMID 21173190, PMID 22409430, PMID 18238778, PMID 16460752, PMID 24549054, PMID 7772607, PMID 14702039, PMID 17974005